A KEGG organism pathway
Organism: Campylobacter jejuni subsp. jejuni 00-1597 (Prokaryotes > Bacteria > Campylobacterota > Campylobacter)
Genes are placed on KEGG's reference pathway by orthology. The organism may not use every step.

Genes
  PJ17_02220: DNA polymerase III subunit epsilon [K02342; EC 2.7.7.7]
  PJ17_06645: 3'-5' exonuclease [K02342; EC 2.7.7.7]
  PJ17_03480: DNA polymerase III subunit alpha [K02337; EC 2.7.7.7]
  PJ17_05915: DNA polymerase III subunit gamma/tau [K02343; EC 2.7.7.7]
  PJ17_02830: DNA polymerase III subunit delta' [K02341; EC 2.7.7.7]
  PJ17_03050: DNA polymerase III subunit delta [K02340; EC 2.7.7.7]
  PJ17_00010: DNA polymerase III subunit beta [K02338; EC 2.7.7.7]
  PJ17_02725: DNA helicase [K02314; EC 5.6.2.3]
  PJ17_08540: DNA primase [K02316; EC 2.7.7.101]
  PJ17_05500: single-stranded DNA-binding protein [K03111]
  PJ17_08530: ribonuclease H [K03469; EC 3.1.26.4]
  PJ17_00050: ribonuclease HII [K03470; EC 3.1.26.4]
  PJ17_02840: NAD-dependent DNA ligase LigA [K01972; EC 6.5.1.2]

Name of this pathway: DNA replication - Campylobacter jejuni subsp. jejuni 00-1597
KEGG pathway cjl03030
Class: Genetic Information Processing > Replication and repair

A complex network of interacting proteins and enzymes is required for DNA replication. Generally, DNA replication follows a multistep enzymatic pathway. At the DNA replication fork, a DNA helicase (DnaB or MCM complex) precedes the DNA synthetic machinery and unwinds the duplex parental DNA in cooperation with the SSB or RPA. On the leading strand, replication occurs continuously in a 5 to 3 direction, whereas on the lagging strand, DNA replication occurs discontinuously by synthesis and joining of short Okazaki fragments. In prokaryotes, the leading strand replication apparatus consists of a DNA polymerase (pol III core), a sliding clamp (beta), and a clamp loader (gamma delta complex). The DNA primase (DnaG) is needed to form RNA primers. Normally, during replication of the lagging-strand DNA template, an RNA primer is removed either by an RNase H or by the 5 to 3 exonuclease activity of DNA pol I, and the DNA ligase joins the Okazaki fragments. In eukaryotes, three DNA polymerases (alpha, delta, and epsilon) have been identified. DNA primase forms a permanent complex with DNA polymerase alpha. PCNA and RFC function as a clamp and a clamp loader. FEN 1 and RNase H1 remove the RNA from the Okazaki fragments and DNA ligase I joins the DNA.
